ModelinRefCondition_udpgal_c (bgoli/cbmpy-dev): Pyruvate metabolism
Organism: an organism or community that the file does not name
5 reactions.
The model file names no subsystems; reactions are grouped by the subsystem or pathway that their identifiers have in BiGG, VMH, KEGG or MetaCyc, so a group may be only a fragment of its pathway.

1. D-Lactaldehyde_NAD+ oxidoreductase (glutathione-formylating) (LALDO)
   Nicotinamide adenine dinucleotide + Reduced glutathione + D-Lactaldehyde <=> H+ + Nicotinamide adenine dinucleotide - reduced + (R)-S-Lactoylglutathione  (cytosol)

2. D-lactate dehydrogenase (LDH_D), EC 1.1.1.28
   Nicotinamide adenine dinucleotide + D-Lactate <=> H+ + Nicotinamide adenine dinucleotide - reduced + Pyruvate  (cytosol)

3. acetate kinase (ACKr), EC 2.7.2.1, 2.7.2.15
   ATP + Acetate <=> ADP + Acetyl phosphate  (cytosol)

4. phosphotransacetylase (PTAr), EC 2.3.1.8
   Acetyl-CoA + Phosphate <=> Coenzyme A + Acetyl phosphate  (cytosol)

5. acetyl-CoA synthetase (ACS), EC 6.2.1.1
   ATP + Coenzyme A + Acetate => Diphosphate + Acetyl-CoA + AMP  (cytosol)